One subsystem of C4GEM_v3 (hageman/DigiGEM), a genome-scale metabolic model of an organism or community that the file does not name: 72 reactions.

- Acetyl-CoA ⇌ Acetyl-[acyl-carrier protein] + CoA in the cytosol. 3-oxoacyl-[acyl-carrier-protein] synthase III, chloroplast / beta-ketoacyl-ACP synthase III / 3-ketoacyl-acyl carrier protein synthase III (KAS III) (EC 2.3.1.179), no gene assigned.
- Acetyl-[acyl-carrier protein] + Malonyl-[acyl-carrier protein] → Acetoacetyl-[acp] + CO2 in the cytosol. 3-oxoacyl-[acyl-carrier-protein] synthase III, chloroplast / beta-ketoacyl-ACP synthase III / 3-ketoacyl-acyl carrier protein synthase III (KAS III) (EC 2.3.1.179), no gene assigned.
- (3R)-3-Hydroxybutanoyl-[acyl-carrier protein] + NADP+ ⇌ Acetoacetyl-[acp] + NADPH in the cytosol. 3-oxoacyl-[acyl-carrier protein] reductase, chloroplast / 3-ketoacyl-acyl carrier protein reductase, no gene assigned.
- Acetyl-CoA ⇌ Acetyl-[acyl-carrier protein] + CoA in the plastid. 3-oxoacyl-[acyl-carrier-protein] synthase III, chloroplast / beta-ketoacyl-ACP synthase III / 3-ketoacyl-acyl carrier protein synthase III (KAS III) (EC 2.3.1.179), no gene assigned.
- Acetyl-[acyl-carrier protein] + Malonyl-[acyl-carrier protein] → Acetoacetyl-[acp] + CO2 in the plastid. 3-oxoacyl-[acyl-carrier-protein] synthase III, chloroplast / beta-ketoacyl-ACP synthase III / 3-ketoacyl-acyl carrier protein synthase III (KAS III) (EC 2.3.1.179), no gene assigned.
- (3R)-3-Hydroxybutanoyl-[acyl-carrier protein] + NADP+ ⇌ Acetoacetyl-[acp] + NADPH in the plastid. 3-oxoacyl-[acyl-carrier protein] reductase, chloroplast / 3-ketoacyl-acyl carrier protein reductase, no gene assigned.
- Malonyl-CoA ⇌ CoA + Malonyl-[acyl-carrier protein] in the cytosol. expressed protein, no gene assigned.
- Dodecanoyl-[acyl-carrier protein] + Malonyl-[acyl-carrier protein] → 3-Oxotetradecanoyl-[acp] + CO2 in the cytosol. 3-oxoacyl-[acyl-carrier-protein] synthase III, chloroplast / beta-ketoacyl-ACP synthase III / 3-ketoacyl-acyl carrier protein synthase III (KAS III) (EC 2.3.1.179), no gene assigned.
- (3R)-3-Hydroxytetradecanoyl-[acyl-carrier protein] + NADP+ ⇌ 3-Oxotetradecanoyl-[acp] + NADPH in the cytosol. 3-oxoacyl-[acyl-carrier protein] reductase, chloroplast / 3-ketoacyl-acyl carrier protein reductase, no gene assigned.
- Butyryl-[acp] + Malonyl-[acyl-carrier protein] → 3-Oxohexanoyl-[acp] + CO2 in the cytosol. 3-oxoacyl-[acyl-carrier-protein] synthase III, chloroplast / beta-ketoacyl-ACP synthase III / 3-ketoacyl-acyl carrier protein synthase III (KAS III) (EC 2.3.1.179), no gene assigned.
- (R)-3-Hydroxyhexanoyl-[acp] + NADP+ ⇌ 3-Oxohexanoyl-[acp] + NADPH in the cytosol. 3-oxoacyl-[acyl-carrier protein] reductase, chloroplast / 3-ketoacyl-acyl carrier protein reductase, no gene assigned.
- Hexanoyl-[acp] + Malonyl-[acyl-carrier protein] → 3-Oxooctanoyl-[acp] + CO2 in the cytosol. 3-oxoacyl-[acyl-carrier-protein] synthase III, chloroplast / beta-ketoacyl-ACP synthase III / 3-ketoacyl-acyl carrier protein synthase III (KAS III) (EC 2.3.1.179), no gene assigned.
- (3R)-3-Hydroxyoctanoyl-[acyl-carrier protein] + NADP+ ⇌ 3-Oxooctanoyl-[acp] + NADPH in the cytosol. 3-oxoacyl-[acyl-carrier protein] reductase, chloroplast / 3-ketoacyl-acyl carrier protein reductase, no gene assigned.
- Malonyl-[acyl-carrier protein] + Octanoyl-[acp] → 3-Oxodecanoyl-[acp] + CO2 in the cytosol. 3-oxoacyl-[acyl-carrier-protein] synthase III, chloroplast / beta-ketoacyl-ACP synthase III / 3-ketoacyl-acyl carrier protein synthase III (KAS III) (EC 2.3.1.179), no gene assigned.
- (3R)-3-Hydroxydecanoyl-[acyl-carrier protein] + NADP+ ⇌ 3-Oxodecanoyl-[acp] + NADPH in the cytosol. 3-oxoacyl-[acyl-carrier protein] reductase, chloroplast / 3-ketoacyl-acyl carrier protein reductase, no gene assigned.
- Decanoyl-[acp] + Malonyl-[acyl-carrier protein] → 3-Oxododecanoyl-[acp] + CO2 in the cytosol. 3-oxoacyl-[acyl-carrier-protein] synthase III, chloroplast / beta-ketoacyl-ACP synthase III / 3-ketoacyl-acyl carrier protein synthase III (KAS III) (EC 2.3.1.179), no gene assigned.
- (R)-3-Hydroxydodecanoyl-[acp] + NADP+ ⇌ 3-Oxododecanoyl-[acp] + NADPH in the cytosol. 3-oxoacyl-[acyl-carrier protein] reductase, chloroplast / 3-ketoacyl-acyl carrier protein reductase, no gene assigned.
- Malonyl-[acyl-carrier protein] + Tetradecanoyl-[acp] → 3-Oxohexadecanoyl-[acp] + CO2 in the cytosol. 3-oxoacyl-[acyl-carrier-protein] synthase III, chloroplast / beta-ketoacyl-ACP synthase III / 3-ketoacyl-acyl carrier protein synthase III (KAS III) (EC 2.3.1.179), no gene assigned.
- (3R)-3-Hydroxypalmitoyl-[acyl-carrier protein] + NADP+ ⇌ 3-Oxohexadecanoyl-[acp] + NADPH in the cytosol. 3-oxoacyl-[acyl-carrier protein] reductase, chloroplast / 3-ketoacyl-acyl carrier protein reductase, no gene assigned.
- Hexadecanoyl-[acp] + Malonyl-[acyl-carrier protein] → 3-Oxostearoyl-[acp] + CO2 in the cytosol. FAB1 (FATTY ACID BIOSYNTHESIS 1); fatty-acid synthase (EC 2.3.1.179), no gene assigned.
- 3-Oxostearoyl-[acp] + H+ + NADPH → 3-Hydroxyoctadecanoyl-[acp] + NADP+ in the cytosol. 3-oxoacyl-(acyl-carrier protein) reductase, chloroplast / 3-ketoacyl-acyl carrier protein reductase (EC 1.1.1.100), no gene assigned.
- 3-Hydroxyoctadecanoyl-[acp] → (2E)-Octadecenoyl-[acp] + H2O in the cytosol. beta-hydroxyacyl-ACP dehydratase, putative (EC 4.2.1.-), no gene assigned.
- (2E)-Octadecenoyl-[acp] + H+ + NADH ⇌ NAD+ + Octadecanoyl-[acyl-carrier protein] in the cytosol. MOD1 (MOSAIC DEATH 1); enoyl-[acyl-carrier-protein] reductase (NADH)/ oxidoreductase (EC 1.3.1.-), no gene assigned.
- H2O + Octadecanoyl-[acyl-carrier protein] → Octadecanoic acid in the cytosol. FATB (FATTY ACYL-ACP THIOESTERASES B); acyl carrier/ acyl-ACP thioesterase (EC 3.1.2.14, 3.1.2.-), no gene assigned.
- Malonyl-CoA ⇌ CoA + Malonyl-[acyl-carrier protein] in the plastid. expressed protein, no gene assigned.
- Dodecanoyl-[acyl-carrier protein] + Malonyl-[acyl-carrier protein] → 3-Oxotetradecanoyl-[acp] + CO2 in the plastid. 3-oxoacyl-[acyl-carrier-protein] synthase III, chloroplast / beta-ketoacyl-ACP synthase III / 3-ketoacyl-acyl carrier protein synthase III (KAS III) (EC 2.3.1.179), no gene assigned.
- (3R)-3-Hydroxytetradecanoyl-[acyl-carrier protein] + NADP+ ⇌ 3-Oxotetradecanoyl-[acp] + NADPH in the plastid. 3-oxoacyl-[acyl-carrier protein] reductase, chloroplast / 3-ketoacyl-acyl carrier protein reductase, no gene assigned.
- Butyryl-[acp] + Malonyl-[acyl-carrier protein] → 3-Oxohexanoyl-[acp] + CO2 in the plastid. 3-oxoacyl-[acyl-carrier-protein] synthase III, chloroplast / beta-ketoacyl-ACP synthase III / 3-ketoacyl-acyl carrier protein synthase III (KAS III) (EC 2.3.1.179), no gene assigned.
- (R)-3-Hydroxyhexanoyl-[acp] + NADP+ ⇌ 3-Oxohexanoyl-[acp] + NADPH in the plastid. 3-oxoacyl-[acyl-carrier protein] reductase, chloroplast / 3-ketoacyl-acyl carrier protein reductase, no gene assigned.
- Hexanoyl-[acp] + Malonyl-[acyl-carrier protein] → 3-Oxooctanoyl-[acp] + CO2 in the plastid. 3-oxoacyl-[acyl-carrier-protein] synthase III, chloroplast / beta-ketoacyl-ACP synthase III / 3-ketoacyl-acyl carrier protein synthase III (KAS III) (EC 2.3.1.179), no gene assigned.
- (3R)-3-Hydroxyoctanoyl-[acyl-carrier protein] + NADP+ ⇌ 3-Oxooctanoyl-[acp] + NADPH in the plastid. 3-oxoacyl-[acyl-carrier protein] reductase, chloroplast / 3-ketoacyl-acyl carrier protein reductase, no gene assigned.
- Malonyl-[acyl-carrier protein] + Octanoyl-[acp] → 3-Oxodecanoyl-[acp] + CO2 in the plastid. 3-oxoacyl-[acyl-carrier-protein] synthase III, chloroplast / beta-ketoacyl-ACP synthase III / 3-ketoacyl-acyl carrier protein synthase III (KAS III) (EC 2.3.1.179), no gene assigned.
- (3R)-3-Hydroxydecanoyl-[acyl-carrier protein] + NADP+ ⇌ 3-Oxodecanoyl-[acp] + NADPH in the plastid. 3-oxoacyl-[acyl-carrier protein] reductase, chloroplast / 3-ketoacyl-acyl carrier protein reductase, no gene assigned.
- Decanoyl-[acp] + Malonyl-[acyl-carrier protein] → 3-Oxododecanoyl-[acp] + CO2 in the plastid. 3-oxoacyl-[acyl-carrier-protein] synthase III, chloroplast / beta-ketoacyl-ACP synthase III / 3-ketoacyl-acyl carrier protein synthase III (KAS III) (EC 2.3.1.179), no gene assigned.
- (R)-3-Hydroxydodecanoyl-[acp] + NADP+ ⇌ 3-Oxododecanoyl-[acp] + NADPH in the plastid. 3-oxoacyl-[acyl-carrier protein] reductase, chloroplast / 3-ketoacyl-acyl carrier protein reductase, no gene assigned.
- Malonyl-[acyl-carrier protein] + Tetradecanoyl-[acp] → 3-Oxohexadecanoyl-[acp] + CO2 in the plastid. 3-oxoacyl-[acyl-carrier-protein] synthase III, chloroplast / beta-ketoacyl-ACP synthase III / 3-ketoacyl-acyl carrier protein synthase III (KAS III) (EC 2.3.1.179), no gene assigned.
- (3R)-3-Hydroxypalmitoyl-[acyl-carrier protein] + NADP+ ⇌ 3-Oxohexadecanoyl-[acp] + NADPH in the plastid. 3-oxoacyl-[acyl-carrier protein] reductase, chloroplast / 3-ketoacyl-acyl carrier protein reductase, no gene assigned.
- H2O + Hexadecanoyl-[acp] ⇌ Hexadecanoic acid in the cytosol. Oleoyl-[acyl-carrier-protein] hydrolase, no gene assigned.
- H2O + Hexadecanoyl-[acp] ⇌ Hexadecanoic acid in the plastid. Oleoyl-[acyl-carrier-protein] hydrolase, no gene assigned.
- (3R)-3-Hydroxybutanoyl-[acyl-carrier protein] ⇌ But-2-enoyl-[acyl-carrier protein] + H2O in the cytosol. crotonoyl-[acyl-carrier-protein] hydratase, no gene assigned.
- Butyryl-[acp] + NAD+ ⇌ But-2-enoyl-[acyl-carrier protein] + NADH in the cytosol. enoyl-[acyl-carrier protein] reductase [NADH], chloroplast, putative / NADH-dependent enoyl-ACP reductase, putative, no gene assigned.
- (3R)-3-Hydroxybutanoyl-[acyl-carrier protein] ⇌ But-2-enoyl-[acyl-carrier protein] + H2O in the plastid. crotonoyl-[acyl-carrier-protein] hydratase, no gene assigned.
- Butyryl-[acp] + NAD+ ⇌ But-2-enoyl-[acyl-carrier protein] + NADH in the plastid. enoyl-[acyl-carrier protein] reductase [NADH], chloroplast, putative / NADH-dependent enoyl-ACP reductase, putative, no gene assigned.
- (3R)-3-Hydroxydecanoyl-[acyl-carrier protein] ⇌ H2O + trans-Dec-2-enoyl-[acp] in the cytosol. fatty-acid synthase, no gene assigned.
- Decanoyl-[acp] + NAD+ ⇌ NADH + trans-Dec-2-enoyl-[acp] in the cytosol. enoyl-[acyl-carrier protein] reductase [NADH], chloroplast, putative / NADH-dependent enoyl-ACP reductase, putative, no gene assigned.
- (3R)-3-Hydroxydecanoyl-[acyl-carrier protein] ⇌ H2O + trans-Dec-2-enoyl-[acp] in the plastid. fatty-acid synthase, no gene assigned.
- Decanoyl-[acp] + NAD+ ⇌ NADH + trans-Dec-2-enoyl-[acp] in the plastid. enoyl-[acyl-carrier protein] reductase [NADH], chloroplast, putative / NADH-dependent enoyl-ACP reductase, putative, no gene assigned.
- (3R)-3-Hydroxyoctanoyl-[acyl-carrier protein] ⇌ H2O + trans-Oct-2-enoyl-[acp] in the cytosol. fatty-acid synthase, no gene assigned.
- NAD+ + Octanoyl-[acp] ⇌ NADH + trans-Oct-2-enoyl-[acp] in the cytosol. enoyl-[acyl-carrier protein] reductase [NADH], chloroplast, putative / NADH-dependent enoyl-ACP reductase, putative, no gene assigned.
- (3R)-3-Hydroxyoctanoyl-[acyl-carrier protein] ⇌ H2O + trans-Oct-2-enoyl-[acp] in the plastid. fatty-acid synthase, no gene assigned.
- NAD+ + Octanoyl-[acp] ⇌ NADH + trans-Oct-2-enoyl-[acp] in the plastid. enoyl-[acyl-carrier protein] reductase [NADH], chloroplast, putative / NADH-dependent enoyl-ACP reductase, putative, no gene assigned.
- (3R)-3-Hydroxypalmitoyl-[acyl-carrier protein] ⇌ H2O + trans-Hexadec-2-enoyl-[acp] in the cytosol. fatty-acid synthase, no gene assigned.
- Hexadecanoyl-[acp] + NAD+ ⇌ NADH + trans-Hexadec-2-enoyl-[acp] in the cytosol. enoyl-[acyl-carrier protein] reductase [NADH], chloroplast, putative / NADH-dependent enoyl-ACP reductase, putative, no gene assigned.
- (3R)-3-Hydroxypalmitoyl-[acyl-carrier protein] ⇌ H2O + trans-Hexadec-2-enoyl-[acp] in the plastid. fatty-acid synthase, no gene assigned.
- Hexadecanoyl-[acp] + NAD+ ⇌ NADH + trans-Hexadec-2-enoyl-[acp] in the plastid. enoyl-[acyl-carrier protein] reductase [NADH], chloroplast, putative / NADH-dependent enoyl-ACP reductase, putative, no gene assigned.
- (3R)-3-Hydroxytetradecanoyl-[acyl-carrier protein] ⇌ H2O + trans-Tetradec-2-enoyl-[acp] in the cytosol. fatty-acid synthase, no gene assigned.
- NAD+ + Tetradecanoyl-[acp] ⇌ NADH + trans-Tetradec-2-enoyl-[acp] in the cytosol. enoyl-[acyl-carrier protein] reductase [NADH], chloroplast, putative / NADH-dependent enoyl-ACP reductase, putative, no gene assigned.
- (3R)-3-Hydroxytetradecanoyl-[acyl-carrier protein] ⇌ H2O + trans-Tetradec-2-enoyl-[acp] in the plastid. fatty-acid synthase, no gene assigned.
- NAD+ + Tetradecanoyl-[acp] ⇌ NADH + trans-Tetradec-2-enoyl-[acp] in the plastid. enoyl-[acyl-carrier protein] reductase [NADH], chloroplast, putative / NADH-dependent enoyl-ACP reductase, putative, no gene assigned.
- Dodecanoyl-[acyl-carrier protein] + NAD+ ⇌ NADH + trans-Dodec-2-enoyl-[acp] in the cytosol. enoyl-[acyl-carrier protein] reductase [NADH], chloroplast, putative / NADH-dependent enoyl-ACP reductase, putative, no gene assigned.
- (R)-3-Hydroxydodecanoyl-[acp] ⇌ H2O + trans-Dodec-2-enoyl-[acp] in the cytosol. fatty-acid synthase, no gene assigned.
- Dodecanoyl-[acyl-carrier protein] + NAD+ ⇌ NADH + trans-Dodec-2-enoyl-[acp] in the plastid. enoyl-[acyl-carrier protein] reductase [NADH], chloroplast, putative / NADH-dependent enoyl-ACP reductase, putative, no gene assigned.
- (R)-3-Hydroxydodecanoyl-[acp] ⇌ H2O + trans-Dodec-2-enoyl-[acp] in the plastid. fatty-acid synthase, no gene assigned.
- (R)-3-Hydroxyhexanoyl-[acp] ⇌ H2O + trans-Hex-2-enoyl-[acp] in the cytosol. fatty-acid synthase, no gene assigned.
- Hexanoyl-[acp] + NAD+ ⇌ NADH + trans-Hex-2-enoyl-[acp] in the cytosol. enoyl-[acyl-carrier protein] reductase [NADH], chloroplast, putative / NADH-dependent enoyl-ACP reductase, putative, no gene assigned.
- (R)-3-Hydroxyhexanoyl-[acp] ⇌ H2O + trans-Hex-2-enoyl-[acp] in the plastid. fatty-acid synthase, no gene assigned.
- Hexanoyl-[acp] + NAD+ ⇌ NADH + trans-Hex-2-enoyl-[acp] in the plastid. enoyl-[acyl-carrier protein] reductase [NADH], chloroplast, putative / NADH-dependent enoyl-ACP reductase, putative, no gene assigned.
- H2O + Octanoyl-[acp] → Octanoic acid in the cytosol. FATB (FATTY ACYL-ACP THIOESTERASES B); acyl carrier/ acyl-ACP thioesterase (EC 3.1.2.14, 3.1.2.-), no gene assigned.
- Decanoyl-[acp] + H2O → Decanoic acid in the cytosol. FATB (FATTY ACYL-ACP THIOESTERASES B); acyl carrier/ acyl-ACP thioesterase (EC 3.1.2.14, 3.1.2.-), no gene assigned.
- H2O + Tetradecanoyl-[acp] → Tetradecanoic acid in the cytosol. FATB (FATTY ACYL-ACP THIOESTERASES B); acyl carrier/ acyl-ACP thioesterase (EC 3.1.2.14, 3.1.2.-), no gene assigned.
- Hexadecanoyl-[acp] + Oxygen + Reduced acceptor → Acceptor + 2 H2O + Hexadecenoyl-[acyl-carrier protein] in the cytosol. acyl-(acyl-carrier-protein) desaturase, putative / stearoyl-ACP desaturase, putative (EC 1.14.19.2), no gene assigned.
- H2O + Hexadecenoyl-[acyl-carrier protein] → (9Z)-Hexadecenoic acid in the cytosol. FATB (FATTY ACYL-ACP THIOESTERASES B); acyl carrier/ acyl-ACP thioesterase (EC 3.1.2.14, 3.1.2.-), no gene assigned.

Subsystem: Fatty acid biosynthesis